Deoxyribose and Deoxynucleoside Catabolism in Vibrio cholerae O1 biovar El Tor str. N16961
Subsystem of Vibrio_cholerae_O1_biovar_eltor_str._N16961_SEED_model (yw595/SEED), a genome-scale metabolic model of Vibrio cholerae O1 biovar El Tor str. N16961. It holds 6 reactions and 5 genes.

1. Deoxyguanosine:orthophosphate ribosyltransferase (rxn01446), EC 2.4.2.4
   Phosphate + H+ + Deoxyguanosine ⇌ Guanine + deoxyribose-1-phosphate  (cytosol)
   Genes: (peg.2318) or (peg.4088)

2. Deoxyadenosine:orthophosphate ribosyltransferase (rxn01859), EC 2.4.2.4
   Phosphate + H+ + Deoxyadenosine ⇌ Adenine + deoxyribose-1-phosphate  (cytosol)
   Genes: (peg.2318) or (peg.4088)

3. 2-Deoxy-D-ribose 1-phosphate 1,5-phosphomutase (rxn01986), EC 5.4.2.7
   deoxyribose-1-phosphate ⇌ deoxyribose-5-phosphate  (cytosol)
   Genes: peg.2319

4. 2-Deoxy-D-ribose-5-phosphate acetaldehyde-lyase (rxn00784), EC 4.1.2.4
   deoxyribose-5-phosphate ⇌ Acetaldehyde + Glyceraldehyde3-phosphate  (cytosol)
   Genes: peg.2321

5. Deoxyribokinase (rxn01987), EC 2.7.1.15
   ADP + deoxyribose-5-phosphate ⇌ ATP + Thyminose  (cytosol)
   Genes: peg.2873

6. D-Ribose 1,5-phosphomutase (rxn00778), EC 5.4.2.7
   Ribose 1-phosphate ⇌ ribose-5-phosphate  (cytosol)
   Genes: peg.2319